superpathway of chorismate metabolism in an organism or community that the file does not name
Subsystem of bin38.mdl (vicru93/Community-scale-metabolic-modelling-in-AD), a genome-scale metabolic model of an organism or community that the file does not name. It holds 4 reactions and 1 gene.
The model file names no subsystems; reactions are grouped by the subsystem or pathway that their identifiers have in BiGG, VMH, KEGG or MetaCyc, so a group may be only a fragment of its pathway.

1. GTP 7,8-8,9-dihydrolase (rxn00299_c0), EC 3.5.4.16
   H2O + GTP → Formate + H+ + 7,8-Dihydroneopterin 3'-triphosphate  (cytosol)
   Genes: bin38_IDBA_re-assembly_contigs.fa_assembly.RAST.CDS.1793
   Rhea 17476; KEGG R00424; MetaNetX MNXR100453

2. 1,4-dihydroxy-2-naphthoate octaprenyltransferase (rxn08333_c0), EC 2.5.1.74
   1-4-Dihydroxy-2-naphthoate + Farnesylfarnesylgeraniol → CO2 + PPi + 2-Demethylmenaquinol 8  (cytosol)
   Rhea 30100; MetaNetX MNXR97408

3. 5-demethylubiquinone-8 methyltransferase (rxn08353_c0), EC 2.1.1.64
   2-Octaprenyl-3-methyl-5-hydroxy-6-methoxy-1,4-benzoquinol + S-Adenosyl-L-methionine → S-Adenosyl-homocysteine + H+ + Ubiquinol-8  (cytosol)
   MetaNetX MNXR97527

4. 2-Octaprenyl-6-methoxy-benzoquinol methylase (rxn09039_c0), EC 2.1.1.201
   S-Adenosyl-L-methionine + 2-Octaprenyl-6-methoxy-1,4-benzoquinol → S-Adenosyl-homocysteine + H+ + 2-Octaprenyl3-methyl-6-methoxy- 1,4-benzoquinol  (cytosol)
   MetaNetX MNXR115030